A KEGG organism pathway
Organism: Micropterus salmoides (largemouth bass) (Eukaryotes > Animals > Fishes > other Teleostei) (part 10 of 14)
The steps and any description are KEGG's general ones. This genome's genes are matched to them by orthology.

Further reactions
  Anthranilate <=> L-Kynurenine. L-Kynurenine + H2O <=> Anthranilate + L-Alanine (R00987, EC 3.7.1.3). Catalysed by kynureninase: kynu.
  L-Kynurenine <=> 4-(2-Aminophenyl)-2,4-dioxobutanoate. L-Kynurenine + 2-Oxoglutarate <=> 4-(2-Aminophenyl)-2,4-dioxobutanoate + L-Glutamate (R01956, EC 2.6.1.7). Catalysed by kynurenine---oxoglutarate transaminase / cysteine-S-conjugate beta-lyase / glutamine---phenylpyruvate transaminase: 119906512, kyat1; kynurenine/2-aminoadipate aminotransferase: aadat.
  3-Hydroxyanthranilate <=> Cinnavalininate. 2 3-Hydroxyanthranilate + 4 Oxygen <=> Cinnavalininate + 2 Superoxide + 2 Hydrogen peroxide + 2 H+ (R02670, EC 1.11.1.6). Catalysed by catalase: cat.
  Nicotinate D-ribonucleotide <=> Nicotinate. Nicotinate D-ribonucleotide + Diphosphate + ADP + Orthophosphate <=> Nicotinate + 5-Phospho-alpha-D-ribose 1-diphosphate + ATP + H2O + H+ (R01724, EC 6.3.4.21). Catalysed by nicotinate phosphoribosyltransferase: naprt (119900256).
  1-Methylnicotinamide <=> N1-Methyl-4-pyridone-5-carboxamide. 1-Methylnicotinamide + Oxygen + H2O <=> N1-Methyl-4-pyridone-5-carboxamide + Hydrogen peroxide + H+ (R04085, EC 1.2.3.1). Catalysed by aldehyde oxidase: aox6.
  1-Methylnicotinamide <=> N1-Methyl-2-pyridone-5-carboxamide. 1-Methylnicotinamide + Oxygen + H2O <=> N1-Methyl-2-pyridone-5-carboxamide + Hydrogen peroxide + H+ (R08408, EC 1.2.3.1). Catalysed by aldehyde oxidase: aox6.
  Nicotinate D-ribonucleotide <=> Deamino-NAD+. Deamino-NAD+ + H2O <=> AMP + Nicotinate D-ribonucleotide (R03004, EC 3.6.1.22, 3.6.1.9). Catalysed by ectonucleotide pyrophosphatase/phosphodiesterase family member 1/3: 119907940, 119908154, enpp1; NAD+ diphosphatase: 119887595, nudt12 (119891873), 119916285.
  Nicotinate D-ribonucleotide <=> Nicotinate D-ribonucleoside. Nicotinate D-ribonucleotide + H2O <=> Nicotinate D-ribonucleoside + Orthophosphate (R03346, EC 3.1.3.5). Catalysed by 5'-nucleotidase: 119887178, 119893414, nt5c2b, nt5c1aa, 119908554, 119909793, 119912044, 119912714, 119913422, nt5c2l1, 119916146, nt5c2a; 5'-nucleotidase: nt5e, 119911032.
  Nicotinate D-ribonucleoside <=> Nicotinate. Nicotinate D-ribonucleoside + Orthophosphate <=> Nicotinate + alpha-D-Ribose 1-phosphate + H+ (R02295, EC 2.4.2.1). Catalysed by purine-nucleoside phosphorylase: 119884376, pnp4a, pnp4b, pnp6, pnp5b, pnp5a.
  Nicotinate D-ribonucleotide <=> Nicotinate D-ribonucleoside. Nicotinate D-ribonucleotide + ADP <=> Nicotinate D-ribonucleoside + ATP (R03347, EC 2.7.1.173). Catalysed by nicotinamide/nicotinate riboside kinase: mibp2 (119890450), nmrk1 (119892182), mibp (119900704), 119901865.
  NAD+ <=> Nicotinamide. NAD+ + H2O <=> Nicotinamide + ADP-ribose (R00102, EC 3.2.2.6). Catalysed by ADP-ribosyl cyclase 1: 119912040, 119912049; NAD(+) hydrolase SARM1: sarm1 (119882805).
  NAD+ <=> NADP+. ATP + NAD+ <=> ADP + NADP+ (R00104, EC 2.7.1.23). Catalysed by NAD+ kinase: nadkb (119901879), nadka (119905878), nadk2 (119914398).
  NAD+ <=> Nicotinamide. NAD+ + Histone N6-acetyl-L-lysine + H2O <=> Nicotinamide + Histone-L-lysine + O-Acetyl-ADP-ribose + H+ (R10633, EC 2.3.1.286). Catalysed by NAD-dependent protein deacetylase sirtuin 1: sirt1 (119916849); NAD-dependent protein deacetylase sirtuin 2: sirt2 (119883108); NAD-dependent protein deacetylase sirtuin 3: sirt3 (119890223), si:dkey-103i16.6 (119894261); NAD-dependent protein deacetylase/lipoamidase sirtuin 4: sirt4 (119885922); NAD-dependent protein deacetylase sirtuin 5: sirt5 (119900269), 119902049; NAD-dependent protein deacetylase sirtuin 6: 119884435, 119902930; NAD-dependent protein deacetylase sirtuin 7: sirt7 (119899536).
  NAD+ <=> Nicotinamide. NAD+ + Protein N6-acetyl-L-lysine + H2O <=> Nicotinamide + Protein lysine + O-Acetyl-ADP-ribose + H+ (R10634, EC 2.3.1.286). Catalysed by NAD-dependent protein deacetylase sirtuin 1: sirt1; NAD-dependent protein deacetylase sirtuin 2: sirt2; NAD-dependent protein deacetylase sirtuin 3: sirt3, si:dkey-103i16.6; NAD-dependent protein deacetylase/lipoamidase sirtuin 4: sirt4; NAD-dependent protein deacetylase sirtuin 5: sirt5, 119902049; NAD-dependent protein deacetylase sirtuin 6: 119884435, 119902930; NAD-dependent protein deacetylase sirtuin 7: sirt7.
  NAD+ <=> NADP+. NADPH + NAD+ + H+ <=> NADP+ + NADH + H+ (R13176, EC 7.1.1.1). Catalysed by proton-translocating NAD(P)+ transhydrogenase: 119889736, nnt (119914276).
  dGDP <=> dGTP. dGTP + Pyruvate <=> dGDP + Phosphoenolpyruvate (R01858, EC 2.7.1.40). Catalysed by pyruvate kinase: pkma, pklr.
  dGDP <=> dGMP. ATP + dGMP <=> ADP + dGDP (R02090, EC 2.7.4.8). Catalysed by guanylate kinase: guk1b, guk1a, 119902713.
  dCDP <=> dCMP. ATP + dCMP <=> ADP + dCDP (R01665, EC 2.7.4.14). Catalysed by UMP-CMP kinase: cmpk1; UMP-CMP kinase 2, mitochondrial: cmpk2.
  dCDP <=> dCMP. dCDP + H2O <=> dCMP + Orthophosphate (R01667, EC 3.6.1.12). Catalysed by dCTP diphosphatase: dctpp1.
  Links Enzyme N6-(lipoyl)lysine + 4-Methyl-2-oxopentanoate and [Dihydrolipoyllysine-residue (2-methylpropanoyl)transferase] S-(3-methylbutanoyl)dihydrolipoyllysine. 4-Methyl-2-oxopentanoate + Enzyme N6-(lipoyl)lysine <=> [Dihydrolipoyllysine-residue (2-methylpropanoyl)transferase] S-(3-methylbutanoyl)dihydrolipoyllysine + CO2 (R01702, EC 1.2.4.4). Catalysed by 2-oxoisovalerate dehydrogenase E1 component subunit alpha: bckdha; 2-oxoisovalerate dehydrogenase E1 component subunit beta: bckdhb.
  L-Arginine <=> N(omega)-Hydroxyarginine. L-Arginine + Oxygen + NADPH + H+ <=> N(omega)-Hydroxyarginine + NADP+ + H2O (R00558, EC 1.14.13.39). Catalysed by nitric-oxide synthase, brain: nos1 (119892185).
  N(omega)-Hydroxyarginine <=> Nitric oxide. NADPH + 2 N(omega)-Hydroxyarginine + 2 Oxygen + H+ <=> NADP+ + 2 Nitric oxide + 2 L-Citrulline + 2 H2O (R00111, EC 1.14.13.39). Catalysed by nitric-oxide synthase, brain: nos1.
  4-Guanidinobutanoate <=> 4-Aminobutanoate. L-Arginine + 4-Aminobutanoate <=> L-Ornithine + 4-Guanidinobutanoate (R01989, EC 2.1.4.1). Catalysed by glycine amidinotransferase: gatm.
  4-Aminobutanoate <=> Homocarnosine. Homocarnosine + H2O <=> 4-Aminobutanoate + L-Histidine (R01992, EC 3.4.13.18). Catalysed by cytosolic nonspecific dipeptidase: cndp2.
  4-Guanidinobutanoate <=> 4-Aminobutanoate. 4-Guanidinobutanoate + H2O <=> 4-Aminobutanoate + Urea (R01990, EC 3.5.3.7). Catalysed by taurocyamine/4-guanidinobutanoate/3-guanidinopropanoate hydrolase: agmat (119905161).
  D-Arginine <=> 5-Guanidino-2-oxopentanoate. D-Arginine + H2O + Oxygen <=> 5-Guanidino-2-oxopentanoate + Ammonia + Hydrogen peroxide (R02923, EC 1.4.3.3). Catalysed by D-amino-acid oxidase: 119891819.
  L-Citrulline <=> L-Arginine. 2 L-Arginine + 4 Oxygen + 3 NADPH + 3 H+ <=> 2 Nitric oxide + 2 L-Citrulline + 3 NADP+ + 4 H2O (R00557, EC 1.14.13.39). Catalysed by nitric-oxide synthase, brain: nos1.
  Pyridoxal phosphate <=> Pyridoxamine phosphate. Pyridoxamine phosphate + H2O + Oxygen <=> Pyridoxal phosphate + Ammonia + Hydrogen peroxide (R00277, EC 1.4.3.5). Catalysed by pyridoxamine 5'-phosphate oxidase: pnpo.
  Pyridoxamine phosphate <=> Pyridoxamine. ATP + Pyridoxamine <=> ADP + Pyridoxamine phosphate (R02493, EC 2.7.1.35). Catalysed by pyridoxine kinase: 119903918, pdxkb.
  Pyridoxamine phosphate <=> Pyridoxamine. Pyridoxamine + Orthophosphate <=> Pyridoxamine phosphate + H2O (R02494, EC 3.1.3.74). Catalysed by pyridoxal phosphatase: 119891643; pyridoxal phosphate phosphatase PHOSPHO2: phospho2.
  D-Gluconic acid <=> D-Glucono-1,5-lactone. D-Glucono-1,5-lactone + H2O <=> D-Gluconic acid (R01519, EC 3.1.1.17). Catalysed by gluconolactonase: 119910718, 119910807.
  D-Gluconic acid <=> 6-Phospho-D-gluconate. ATP + D-Gluconic acid <=> ADP + 6-Phospho-D-gluconate (R01737, EC 2.7.1.12). Catalysed by gluconokinase: 119892163.
  Tryptamine <=> Indole-3-acetaldehyde. Tryptamine + H2O + Oxygen <=> Indole-3-acetaldehyde + Ammonia + Hydrogen peroxide (R02173, EC 1.4.3.22, 1.4.3.4). Catalysed by monoamine oxidase: maoa, si:ch211-127i16.2; diamine oxidase: 119899852, 119899859, 119899864, aoc1 (119906205), 119913472.
  Pregnenolone <=> 3beta-Hydroxypregn-5-en-20-one sulfate. Pregnenolone + 3'-Phosphoadenylyl sulfate <=> 3beta-Hydroxypregn-5-en-20-one sulfate + Adenosine 3',5'-bisphosphate (R08978, EC 2.8.2.2). Catalysed by alcohol sulfotransferase: 119896296, sult2st3, 119915713.
  17alpha-Hydroxyprogesterone <=> Androstenedione. 17alpha-Hydroxyprogesterone + [Reduced NADPH---hemoprotein reductase] + Oxygen <=> Androstenedione + Acetate + [Oxidized NADPH---hemoprotein reductase] + H2O (R08518, EC 1.14.14.32). Catalysed by steroid 17alpha-monooxygenase / 17alpha-hydroxyprogesterone deacetylase: 119912282, cyp17a1.
  Androstenedione <=> 11beta-Hydroxyandrost-4-ene-3,17-dione. 2 Reduced adrenal ferredoxin + Androstenedione + Oxygen + 2 H+ <=> 11beta-Hydroxyandrost-4-ene-3,17-dione + 2 Oxidized adrenal ferredoxin + H2O (R02725, EC 1.14.15.4). Catalysed by steroid 11beta-monooxygenase: 119897544.
  11beta-Hydroxyandrost-4-ene-3,17-dione <=> Adrenosterone. 11beta-Hydroxyandrost-4-ene-3,17-dione + NADP+ <=> Adrenosterone + NADPH + H+ (R04758, EC 1.1.1.146). Catalysed by corticosteroid 11-beta-dehydrogenase isozyme 1: hsd11b1la.
  Androstenedione <=> 5alpha-Androstane-3,17-dione. 5alpha-Androstane-3,17-dione + NADP+ <=> Androstenedione + NADPH + H+ (R10242, EC 1.3.1.22). Catalysed by 3-oxo-5-alpha-steroid 4-dehydrogenase 1: srd5a1; 3-oxo-5-alpha-steroid 4-dehydrogenase 2: srd5a2a, srd5a2b; 3-oxo-5-alpha-steroid 4-dehydrogenase 3 / polyprenol reductase: srd5a3.
  5alpha-Androstane-3,17-dione <=> Dihydrotestosterone. 5alpha-Androstane-3,17-dione + NADPH + H+ <=> Dihydrotestosterone + NADP+ (R13220, EC 1.1.1.64). Catalysed by testosterone 17beta-dehydrogenase (NADP+): hsd17b3.
  Androsterone <=> 5alpha-Androstane-3,17-dione. Androsterone + NAD+ <=> 5alpha-Androstane-3,17-dione + NADH + H+ (R02476, EC 1.1.1.-). Catalysed by 11-cis-retinol dehydrogenase / 3alpha-hydroxysteroid dehydrogenase: rdh5.
  Androsterone <=> Androsterone glucuronide. Androsterone + UDP-glucuronate <=> Androsterone glucuronide + UDP (R02478, EC 2.4.1.17). Catalysed by glucuronosyltransferase: 119890514, 119890515, 119890516, 119890517, 119890649, 119891886, 119892485, 119892487, 119892488, 119893832, 119894628, 119895413, ugt5d1, 119902456, 119902457, 119903899, ugt5g1, 119914166, 119915487.
  Progesterone <=> 5beta-Pregnane-3,20-dione. 5beta-Pregnane-3,20-dione + Acceptor <=> Progesterone + Reduced acceptor (R02215, EC 1.3.99.6). Catalysed by 3-oxo-5-beta-steroid 4-dehydrogenase: 119894433, 119896779.
  Progesterone <=> 11beta-Hydroxyprogesterone. Progesterone + 2 Reduced ferredoxin + Oxygen + 2 H+ <=> 11beta-Hydroxyprogesterone + 2 Oxidized ferredoxin + H2O (R02218, EC 1.14.15.4). Catalysed by steroid 11beta-monooxygenase: 119897544.
  11beta-Hydroxyprogesterone <=> Corticosterone. 11beta-Hydroxyprogesterone + [Reduced NADPH---hemoprotein reductase] + Oxygen <=> Corticosterone + [Oxidized NADPH---hemoprotein reductase] + H2O (R03849, EC 1.14.14.16). Catalysed by steroid 21-monooxygenase: cyp21a2.
  Progesterone <=> 5beta-Pregnane-3,20-dione. Progesterone + NADPH + H+ <=> 5beta-Pregnane-3,20-dione + NADP+ (R02219, EC 1.3.1.3). Catalysed by 3-oxo-5-beta-steroid 4-dehydrogenase: 119894433, 119896779.
  Dehydroepiandrosterone <=> Dehydroepiandrosterone sulfate. 3'-Phosphoadenylyl sulfate + Dehydroepiandrosterone <=> Adenosine 3',5'-bisphosphate + Dehydroepiandrosterone sulfate (R03405, EC 2.8.2.2). Catalysed by alcohol sulfotransferase: 119896296, sult2st3, 119915713.
  Estrone <=> Estradiol-17beta. Estradiol-17beta + NAD+ <=> Estrone + NADH + H+ (R02352, EC 1.1.1.62). Catalysed by 17beta-estradiol 17-dehydrogenase: hsd17b1 (119892262), 119903175; 17beta-estradiol 17-dehydrogenase / very-long-chain 3-oxoacyl-CoA reductase: hsd17b12b (119890035), hsd17b12a (119894170), hsd20b2 (119895729); 17beta-estradiol 17-dehydrogenase / 3alpha(17beta)-hydroxysteroid dehydrogenase (NAD+): hsd17b2; 17beta-estradiol 17-dehydrogenase / 3alpha(17beta)-hydroxysteroid dehydrogenase (NAD+) / 3-oxoacyl-[acyl-carrier protein] reductase alpha subunit: hsd17b8; 17beta-estradiol 17-dehydrogenase / 3beta-hydroxysteroid 3-dehydrogenase: hsd17b7, 119902362.
  Estradiol-17beta <=> 19-Oxotestosterone. 19-Oxotestosterone + Oxygen + [Reduced NADPH---hemoprotein reductase] <=> Estradiol-17beta + Formate + [Oxidized NADPH---hemoprotein reductase] + H2O (R03087, EC 1.14.14.14). Catalysed by aromatase: cyp19a1a, cyp19a1b.
  19-Oxotestosterone <=> 19-Hydroxytestosterone. 19-Hydroxytestosterone + [Reduced NADPH---hemoprotein reductase] + Oxygen <=> 19-Oxotestosterone + [Oxidized NADPH---hemoprotein reductase] + 2 H2O (R04761, EC 1.14.14.14). Catalysed by aromatase: cyp19a1a, cyp19a1b.
  19-Hydroxytestosterone <=> Testosterone. Testosterone + [Reduced NADPH---hemoprotein reductase] + Oxygen <=> 19-Hydroxytestosterone + [Oxidized NADPH---hemoprotein reductase] + H2O (R02501, EC 1.14.14.14). Catalysed by aromatase: cyp19a1a, cyp19a1b.
  Testosterone <=> Androstenediol. Testosterone + H+ + NADH <=> Androstenediol + NAD+ (R02499, EC 1.1.1.145, 5.3.3.1). Catalysed by 3beta-hydroxy-Delta5-steroid dehydrogenase / steroid Delta-isomerase: 119884914, hsd3b1.
  Estriol <=> 16alpha-Hydroxyestrone. Estriol + NAD+ <=> 16alpha-Hydroxyestrone + NADH + H+ (R04681, EC 1.1.1.62). Catalysed by 17beta-estradiol 17-dehydrogenase: hsd17b1, 119903175; 17beta-estradiol 17-dehydrogenase / very-long-chain 3-oxoacyl-CoA reductase: hsd17b12b, hsd17b12a, hsd20b2; 17beta-estradiol 17-dehydrogenase / 3alpha(17beta)-hydroxysteroid dehydrogenase (NAD+): hsd17b2; 17beta-estradiol 17-dehydrogenase / 3alpha(17beta)-hydroxysteroid dehydrogenase (NAD+) / 3-oxoacyl-[acyl-carrier protein] reductase alpha subunit: hsd17b8; 17beta-estradiol 17-dehydrogenase / 3beta-hydroxysteroid 3-dehydrogenase: hsd17b7, 119902362.
  Estriol <=> 16alpha-Hydroxyestrone. Estriol + NADP+ <=> 16alpha-Hydroxyestrone + NADPH + H+ (R04682, EC 1.1.1.62). Catalysed by 17beta-estradiol 17-dehydrogenase: hsd17b1, 119903175; 17beta-estradiol 17-dehydrogenase / very-long-chain 3-oxoacyl-CoA reductase: hsd17b12b, hsd17b12a, hsd20b2; 17beta-estradiol 17-dehydrogenase / 3alpha(17beta)-hydroxysteroid dehydrogenase (NAD+): hsd17b2; 17beta-estradiol 17-dehydrogenase / 3alpha(17beta)-hydroxysteroid dehydrogenase (NAD+) / 3-oxoacyl-[acyl-carrier protein] reductase alpha subunit: hsd17b8; 17beta-estradiol 17-dehydrogenase / 3beta-hydroxysteroid 3-dehydrogenase: hsd17b7, 119902362.
  Estrone <=> Estradiol-17beta. Estradiol-17beta + NADP+ <=> Estrone + NADPH + H+ (R02353, EC 1.1.1.62). Catalysed by 17beta-estradiol 17-dehydrogenase: hsd17b1, 119903175; 17beta-estradiol 17-dehydrogenase / very-long-chain 3-oxoacyl-CoA reductase: hsd17b12b, hsd17b12a, hsd20b2; 17beta-estradiol 17-dehydrogenase / 3alpha(17beta)-hydroxysteroid dehydrogenase (NAD+): hsd17b2; 17beta-estradiol 17-dehydrogenase / 3alpha(17beta)-hydroxysteroid dehydrogenase (NAD+) / 3-oxoacyl-[acyl-carrier protein] reductase alpha subunit: hsd17b8; 17beta-estradiol 17-dehydrogenase / 3beta-hydroxysteroid 3-dehydrogenase: hsd17b7, 119902362.
  Estrone <=> 16alpha-Hydroxyestrone. Estrone + H+ + Oxygen + NADPH <=> 16alpha-Hydroxyestrone + NADP+ + H2O (R02356, EC 1.14.14.1). Catalysed by cytochrome P450 family 3 subfamily A: 119898745, 119898746, 119905426, 119916942.
  Thymine <=> Thymidine. Thymidine + Orthophosphate <=> Thymine + 2-Deoxy-D-ribose 1-phosphate (R01570, EC 2.4.2.4). Catalysed by thymidine phosphorylase: 119895074.
  Thymidine <=> dTMP. ATP + Thymidine <=> ADP + dTMP (R01567, EC 2.7.1.21). Catalysed by thymidine kinase: tk1 (119899555), tk2 (119917122).
  dTMP <=> dTDP. dTDP + H2O <=> dTMP + Orthophosphate (R02092, EC 3.6.1.5). Catalysed by apyrase: entpd3, entpd1.
  dTDP <=> dTTP. dTTP + H2O <=> dTDP + Orthophosphate (R02095, EC 3.6.1.5). Catalysed by apyrase: entpd3, entpd1.
  dTTP <=> dTMP. dTTP + H2O <=> dTMP + Diphosphate (R11323, EC 3.6.1.9, 3.6.1.-). Catalysed by ectonucleotide pyrophosphatase/phosphodiesterase family member 1/3: 119907940, 119908154, enpp1; putative bifunctional nucleoside triphosphate pyrophosphatase / methyltransferase: asmtl.
  Thymidine <=> dTMP. dTMP + H2O <=> Thymidine + Orthophosphate (R01569, EC 3.1.3.5, 3.1.3.89). Catalysed by 5'-nucleotidase: 119887178, 119893414, nt5c2b, nt5c1aa, 119908554, 119909793, 119912044, 119912714, 119913422, nt5c2l1, 119916146, nt5c2a; 5'-deoxynucleotidase: hddc2; 5'-nucleotidase: nt5e, 119911032.
  iGb4-Cer + UDP-N-acetyl-D-galactosamine <=> (Gal)2 (GalNAc)2 (Glc)1 (Cer)1. UDP-N-acetyl-D-galactosamine + iGb4-Cer <=> UDP + G02977 (R11322, EC 2.4.1.88). Catalysed by globoside alpha-N-acetylgalactosaminyltransferase: 119886768, 119895977.
  Thomsen-Friedenreich antigen <=> Sialyl T antigen. CMP-N-acetylneuraminate + Thomsen-Friedenreich antigen <=> CMP + Sialyl T antigen (R05913, EC 2.4.3.4). Catalysed by beta-galactoside alpha-2,3-sialyltransferase (sialyltransferase 4A): 119908028; beta-galactoside alpha-2,3-sialyltransferase (sialyltransferase 4B): st3gal2 (119893059).
  Sialyl T antigen <=> (Gal)1 (GalNAc)1 (Neu5Ac)2 (Ser/Thr)1. CMP-N-acetylneuraminate + Sialyl T antigen <=> CMP + G00027 (R05914, EC 2.4.3.3, 2.4.3.7). Catalysed by N-acetylgalactosaminide alpha-2,6-sialyltransferase (sialyltransferase 7C): st6galnac3 (119901800); N-acetylgalactosaminide alpha-2,6-sialyltransferase (sialyltransferase 7D): st6galnac4 (119914226); alpha-N-acetylgalactosaminide alpha-2,6-sialyltransferase (sialyltransferase 7A): 119887876, 119915506, 119915996, 119915997, 119916524; alpha-N-acetylgalactosaminide alpha-2,6-sialyltransferase (sialyltransferase 7B): st6galnac (119915571).
  (GalNAc)1 (GlcNAc)1 (Ser/Thr)1 <=> (Gal)1 (GalNAc)1 (GlcNAc)1 (Ser/Thr)1. UDP-D-galactose + G00031 <=> UDP + G00032 (R07628, EC 2.4.1.-). Catalysed by beta-1,4-galactosyltransferase 5: b4galt5.
  Biotin <=> Biotinyl-5'-AMP. ATP + Biotin <=> Diphosphate + Biotinyl-5'-AMP (R01074, EC 6.3.4.10, 6.3.4.11, 6.3.4.15, 6.3.4.9). Catalysed by biotin---protein ligase: hlcs (119895079).
  Biotinyl-5'-AMP <=> Holo-[carboxylase]. Biotinyl-5'-AMP + Apo-[carboxylase] <=> AMP + Holo-[carboxylase] (R05145, EC 6.3.4.10, 6.3.4.11, 6.3.4.15, 6.3.4.9). Catalysed by biotin---protein ligase: hlcs.
  HCO3- <=> CO2. HCO3- + H+ <=> CO2 + H2O (R10092, EC 4.2.1.1). Catalysed by carbonic anhydrase: ca7 (119890744), ca5a (119893096), ca12 (119893854), ca14 (119897559), ca8 (119902586), ca6 (119905606), car15 (119914581); carbonic anhydrase 2: cahz (119901602), 119912177; carbonic anhydrase 4: ca4b (119882882), ca4a (119894821), 119896139, ca15b (119916512).
  Starch <=> alpha-D-Glucose. Starch + H2O <=> D-Glucose + Starch (R01790, EC 3.2.1.3). Catalysed by maltase-glucoamylase: si.
  Starch <=> Dextrin. Starch <=> Dextrin + Maltose (R02112, EC 3.2.1.1). Catalysed by alpha-amylase: amy2a (119901833).
  Maltodextrin <=> Maltose. Maltodextrin + H2O <=> Maltose (R11262, EC 3.2.1.1). Catalysed by alpha-amylase: amy2a.
  Maltose <=> D-Glucose. Maltose + H2O <=> 2 D-Glucose (R00028, EC 3.2.1.20). Catalysed by maltase-glucoamylase: si; lysosomal alpha-glucosidase: gaa, 119896351, 119911252; neutral alpha-glucosidase C: ganc.
  S-Adenosyl-L-homocysteine <=> S-Adenosyl-L-methionine. S-Adenosyl-L-methionine + Glycine <=> S-Adenosyl-L-homocysteine + Sarcosine (R00367, EC 2.1.1.20). Catalysed by glycine N-methyltransferase: gnmt (119910871).
  6-Pyruvoyltetrahydropterin <=> 6-Lactoyl-5,6,7,8-tetrahydropterin. 6-Lactoyl-5,6,7,8-tetrahydropterin + NADP+ <=> 6-Pyruvoyltetrahydropterin + NADPH + H+ (R04285, EC 1.1.1.184, 1.1.1.21). Catalysed by aldehyde reductase: 119918239, akr1b1.2, akr1b1.1; carbonyl reductase 1: 119889598, 119889599, 119889600, 119912980, 119913181, 119913216.
  6-Lactoyl-5,6,7,8-tetrahydropterin <=> Tetrahydrobiopterin. Tetrahydrobiopterin + NADP+ <=> 6-Lactoyl-5,6,7,8-tetrahydropterin + NADPH + H+ (R01813, EC 1.1.1.153). Catalysed by sepiapterin reductase: sprb, spra.
  Tetrahydrobiopterin <=> Dihydrobiopterin. Dihydrobiopterin + NADH + H+ <=> Tetrahydrobiopterin + NAD+ (R01793, EC 1.5.1.34). Catalysed by dihydropteridine reductase: qdpra (119888845).
  7,8-Dihydrobiopterin <=> Sepiapterin. 7,8-Dihydrobiopterin + NADP+ <=> Sepiapterin + NADPH + H+ (R02975, EC 1.1.1.153, 1.1.1.184). Catalysed by sepiapterin reductase: sprb, spra; carbonyl reductase 1: 119889598, 119889599, 119889600, 119912980, 119913181, 119913216.
  Tetrahydrobiopterin <=> Dihydrobiopterin. Dihydrobiopterin + NADPH + H+ <=> Tetrahydrobiopterin + NADP+ (R01794, EC 1.5.1.34). Catalysed by dihydropteridine reductase: qdpra.
  Tetrahydrobiopterin <=> 4a-Hydroxytetrahydrobiopterin. L-Phenylalanine + Tetrahydrobiopterin + Oxygen <=> L-Tyrosine + 4a-Hydroxytetrahydrobiopterin (R07211, EC 1.14.16.1). Catalysed by phenylalanine-4-hydroxylase: pah.
  4a-Hydroxytetrahydrobiopterin <=> Dihydrobiopterin. 4a-Hydroxytetrahydrobiopterin <=> Dihydrobiopterin + H2O (R04734, EC 4.2.1.96). Catalysed by 4a-hydroxytetrahydrobiopterin dehydratase: 119895028, pcbd1 (119917618).
  Tetrahydrobiopterin <=> 4a-Hydroxytetrahydrobiopterin. L-Tyrosine + Tetrahydrobiopterin + Oxygen <=> 3,4-Dihydroxy-L-phenylalanine + 4a-Hydroxytetrahydrobiopterin (R07212, EC 1.14.16.2). Catalysed by tyrosine 3-monooxygenase: th, th2.
  Tetrahydrobiopterin <=> 4a-Hydroxytetrahydrobiopterin. L-Tryptophan + Tetrahydrobiopterin + Oxygen <=> 5-Hydroxy-L-tryptophan + 4a-Hydroxytetrahydrobiopterin (R07213, EC 1.14.16.4). Catalysed by tryptophan 5-monooxygenase: 119889771, 119893900, tph2.
  Tetrahydrobiopterin <=> 6-(1'-Hydroxy-2'-oxopropyl)-tetrahydropterin. Tetrahydrobiopterin + NADP+ <=> 6-(1'-Hydroxy-2'-oxopropyl)-tetrahydropterin + NADPH + H+ (R11764, EC 1.1.1.21). Catalysed by aldehyde reductase: 119918239, akr1b1.2, akr1b1.1.
  6-(1'-Hydroxy-2'-oxopropyl)-tetrahydropterin <=> 6-Pyruvoyltetrahydropterin. 6-(1'-Hydroxy-2'-oxopropyl)-tetrahydropterin + NADP+ <=> 6-Pyruvoyltetrahydropterin + NADPH + H+ (R11763, EC 1.1.1.153). Catalysed by sepiapterin reductase: sprb, spra.
  Tetrahydrobiopterin <=> 7,8-Dihydrobiopterin. Tetrahydrobiopterin + NADP+ <=> 7,8-Dihydrobiopterin + NADPH + H+ (R11765, EC 1.5.1.3). Catalysed by dihydrofolate reductase: 119882218, dhfr, zgc:153031.
  Naringenin <=> Naringenin 7-O-beta-D-glucoside. Naringenin 7-O-beta-D-glucoside + H2O <=> Naringenin + beta-D-Glucose (R13081, EC 3.2.1.21). Catalysed by beta-glucosidase: gba3.
  N-Acetylneuraminate <=> N-Acetyl-D-mannosamine. N-Acetylneuraminate <=> N-Acetyl-D-mannosamine + Pyruvate (R01811, EC 4.1.3.3). Catalysed by N-acetylneuraminate lyase: 119900855, 119916767.
  Tyramine <=> 4-Hydroxyphenylacetaldehyde. Tyramine + H2O + Oxygen <=> 4-Hydroxyphenylacetaldehyde + Ammonia + Hydrogen peroxide (R02382, EC 1.4.3.21, 1.4.3.4). Catalysed by monoamine oxidase: maoa, si:ch211-127i16.2; primary-amine oxidase: aoc2.
  Very-long-chain acyl-CoA <=> Very-long-chain trans-2,3-dehydroacyl-CoA. Very-long-chain acyl-CoA + NADP+ <=> Very-long-chain trans-2,3-dehydroacyl-CoA + NADPH + H+ (R10828, EC 1.3.1.93). Catalysed by very-long-chain enoyl-CoA reductase: tecra (119896514), tecrb (119899464), 119907318.
  1,3-Diaminopropane <=> 3-Aminopropanal. 1,3-Diaminopropane + Oxygen + H2O <=> 3-Aminopropanal + Ammonia + Hydrogen peroxide (R03139, EC 1.4.3.21). Catalysed by primary-amine oxidase: aoc2.
  (S)-4-Hydroxymandelonitrile <=> Dhurrin. Dhurrin + H2O <=> (S)-4-Hydroxymandelonitrile + beta-D-Glucose (R10035, EC 3.2.1.21). Catalysed by beta-glucosidase: gba3.
  Sphinganine <=> Sphinganine 1-phosphate. ATP + Sphinganine <=> ADP + Sphinganine 1-phosphate (R02976, EC 2.7.1.91). Catalysed by sphingosine kinase: 119886066, sphk2, 119899308.
  Sphinganine 1-phosphate <=> Ethanolamine phosphate. Sphinganine 1-phosphate <=> Ethanolamine phosphate + Hexadecanal (R02464, EC 4.1.2.27). Catalysed by sphinganine-1-phosphate aldolase: sgpl1.
  Ethanolamine phosphate <=> Acetaldehyde. Ethanolamine phosphate + H2O <=> Acetaldehyde + Ammonia + Orthophosphate (R00748, EC 4.2.3.2). Catalysed by ethanolamine-phosphate phospho-lyase: etnppl (119912513).
  Sphinganine <=> Dihydroceramide. Dihydroceramide + H2O <=> Fatty acid + Sphinganine (R06518, EC 3.5.1.23). Catalysed by dihydroceramidase: acer3 (119895077); acid ceramidase: asah1b; neutral ceramidase: 119891066, asah2.
  Sphinganine <=> Sphinganine 1-phosphate. Sphinganine 1-phosphate + H2O <=> Sphinganine + Orthophosphate (R06520, EC 3.1.3.4). Catalysed by phospholipid phosphatase: 119892053, ppap2d, 119899448, plpp2b, plpp3, 119902407, 119902662, plpp2a, 119914432, plpp1a; sphingosine-1-phosphate phosphotase 2: sgpp2 (119882788).
  Phytosphingosine <=> Phytoceramide. Phytoceramide + H2O <=> Fatty acid + Phytosphingosine (R06528, EC 3.5.1.23). Catalysed by acid ceramidase: asah1b; neutral ceramidase: 119891066, asah2.
  N-Acylsphingosine <=> Ceramide 1-phosphate. ATP + N-Acylsphingosine <=> ADP + Ceramide 1-phosphate (R01495, EC 2.7.1.138). Catalysed by ceramide kinase: 119893588, zgc:158263 (119905501), cerk (119918286).
  N-Acylsphingosine <=> Sphingosine. Acyl-CoA + Sphingosine <=> CoA + N-Acylsphingosine (R01496, EC 2.3.1.291, 2.3.1.297, 2.3.1.298, 2.3.1.299). Catalysed by sphingoid base N-stearoyltransferase: cers1; sphingoid base N-palmitoyltransferase: cers5, cers6, 119905629; very-long-chain ceramide synthase: cers2b, 119900685, 119902224, cers2a, 119909769; very-long-chain ceramide synthase / ultra-long-chain ceramide synthase: cers3a, 119901488.
  Sphingosine <=> Psychosine. UDP-alpha-D-galactose + Sphingosine <=> UDP + Psychosine (R01928, EC 2.4.1.47). Catalysed by ceramide galactosyltransferase: ugt8.
  Sphingosine <=> Sphingosine 1-phosphate. Sphingosine 1-phosphate + H2O <=> Sphingosine + Orthophosphate (R06521, EC 3.1.3.4). Catalysed by phospholipid phosphatase: 119892053, ppap2d, 119899448, plpp2b, plpp3, 119902407, 119902662, plpp2a, 119914432, plpp1a; sphingosine-1-phosphate phosphotase 2: sgpp2.
  Sphingosine <=> Psychosine. Psychosine + H2O <=> D-Galactose + Sphingosine (R13179, EC 3.2.1.46). Catalysed by galactosylceramidase: galcb (119909989).
  N-Acylsphingosine <=> Glucosylceramide. Glucosylceramide + H2O <=> D-Glucose + N-Acylsphingosine (R01498, EC 3.2.1.45). Catalysed by glucosylceramidase: gba1 (119897566); non-lysosomal glucosylceramidase: gba2 (119911761).
  N-Acylsphingosine <=> Sphingomyelin. Sphingomyelin + H2O <=> N-Acylsphingosine + Choline phosphate (R02541, EC 3.1.4.12). Catalysed by sphingomyelin phosphodiesterase: smpd1 (119895405); sphingomyelin phosphodiesterase 2: 119885676, 119901453; sphingomyelin phosphodiesterase 3: 119894236, smpd5 (119897732); sphingomyelin phosphodiesterase 4: smpd4 (119886751); ectonucleotide pyrophosphatase/phosphodiesterase family member 7: 119894764, 119898177, 119898179.
  N-Acylsphingosine <=> Galactosylceramide. Galactosylceramide + H2O <=> D-Galactose + N-Acylsphingosine (R03617, EC 3.2.1.46). Catalysed by galactosylceramidase: galcb.
  Galactosylceramide <=> GM4. Galactosylceramide + N-Acetylneuraminate <=> GM4 + H2O (R04018, EC 3.2.1.18). Catalysed by sialidase-1: neu1 (119907254); sialidase-2/3/4: neu4 (119882812), 119895797, 119899199.
  Galactosylceramide <=> Sulfatide. Sulfatide + H2O <=> Galactosylceramide + Sulfate (R04856, EC 3.1.6.8). Catalysed by arylsulfatase A: arsa (119893770).
  N-Acylsphingosine <=> Ceramide 1-phosphate. Ceramide 1-phosphate + H2O <=> N-Acylsphingosine + Orthophosphate (R06522, EC 3.1.3.4). Catalysed by phospholipid phosphatase: 119892053, ppap2d, 119899448, plpp2b, plpp3, 119902407, 119902662, plpp2a, 119914432, plpp1a; sphingosine-1-phosphate phosphotase 2: sgpp2.
  N-Acylsphingosine <=> Sphingomyelin. N-Acylsphingosine + Phosphatidylcholine <=> Sphingomyelin + 1,2-Diacyl-sn-glycerol (R08969, EC 2.7.8.27). Catalysed by sphingomyelin synthase / ceramide phosphoethanolamine synthase / phosphatidylethanolamine phospholipase C: 119892990, sgms2a (119898922), 119912285, 119916810.
  S-(Hydroxymethyl)glutathione <=> S-Formylglutathione. S-(Hydroxymethyl)glutathione + NAD+ <=> S-Formylglutathione + NADH + H+ (R06983, EC 1.1.1.284). Catalysed by S-(hydroxymethyl)glutathione dehydrogenase / alcohol dehydrogenase: 119888261, 119888263, 119910194, 119910195, 119910199.
  S-Formylglutathione <=> Formate. S-Formylglutathione + H2O <=> Formate + Glutathione (R00527, EC 3.1.2.12). Catalysed by S-formylglutathione hydrolase: esd (119903400).
  (GlcNAc)2 (Man)5 (Asn)1 <=> (GlcNAc)3 (Man)5 (Asn)1. UDP-N-acetyl-D-glucosamine + G00012 <=> UDP + G00013 (R05983, EC 2.4.1.101). Catalysed by alpha-1,3-mannosyl-glycoprotein beta-1,2-N-acetylglucosaminyltransferase: 119897150, 119897165, mgat1b (119907255).

This pathway is Metabolic pathways - Micropterus salmoides (largemouth bass).
KEGG pathway msam01100
